Folate metabolism in Bifidobacterium animalis lactis V9
Subsystem of AGORA 1.03 Bifidobacterium animalis lactis V9, a genome-scale metabolic model of Bifidobacterium animalis lactis V9. It holds 14 reactions and 8 genes.

reaction | equation | compartment | EC | gene rule | PMID
4-amino-4-deoxychorismate synthase | chorismate + L-glutamine → 4-amino-4-deoxychorismate + L-glutamate(1-) | cytosol | 2.6.1.85 | 573236.5.peg.83 | -
dihydrofolate synthase | ATP + Dihydropteroate + L-glutamate(1-) → ADP + 7,8-Dihydrofolate + H+ + phosphate | cytosol | 6.3.2.12, 6.3.2.17 | 573236.5.peg.1182 and 573236.5.peg.1182 | -
dihydrofolate reductase | 7,8-Dihydrofolate + NADP+ ⇌ Folate + NADPH | cytosol | - | 573236.5.peg.472 | -
Dihydrofolate Reductase | 7,8-Dihydrofolate + H+ + NADPH ⇌ NADP+ + 5,6,7,8-Tetrahydrofolate | cytosol | 1.5.1.3 | 573236.5.peg.472 | -
TetrahydrofolateL-glutamate gamma-ligase (ADP-forming) | ATP + L-glutamate(1-) + 5,6,7,8-Tetrahydrofolate → ADP + H+ + phosphate + Tetrahydrofolyl-[Glu](2) | cytosol | 6.3.2.17 | 573236.5.peg.1182 and 573236.5.peg.1182 | -
Formate-Tetrahydrofolate Ligase | ATP + Formate + 5,6,7,8-Tetrahydrofolate → 10-Formyltetrahydrofolate + ADP + phosphate | cytosol | - | 573236.5.peg.236 | -
Folylpolyglutamate Synthetase (10Fthf) | 10-Formyltetrahydrofolate + ATP + 4 L-glutamate(1-) → 10-formyltetrahydrofolate-[Glu](5) + ADP + 3 H2O + H+ + phosphate | cytosol | - | 573236.5.peg.1182 and 573236.5.peg.1182 | -
Methenyltetrahydrofolate Cyclohydrolase | H2O + 5,10-Methenyltetrahydrofolate ⇌ 10-Formyltetrahydrofolate + H+ | cytosol | 1.5.1.15, 3.5.4.9 | (573236.5.peg.997 and 573236.5.peg.997) or 573236.5.peg.236 | -
dihydroneopterin aldolase | Dihydroneopterin → 2-Amino-4-hydroxy-6-hydroxymethyl-7,8-dihydropteridine + glycolaldehyde | cytosol | - | 573236.5.peg.511 | -
2-amino-4-hydroxy-6-hydroxymethyldihydropteridine diphosphokinase | 2-Amino-4-hydroxy-6-hydroxymethyl-7,8-dihydropteridine + ATP → 2-Amino-4-hydroxy-6-hydroxymethyl-7,8-dihydropteridine diphosphate + AMP + H+ | cytosol | - | 573236.5.peg.511 | -
5-Formethyltetrahydrofolate Cyclo-Ligase | 5-formyltetrahydrofolate(2-) + ATP → ADP + 5,10-Methenyltetrahydrofolate + phosphate | cytosol | 6.3.3.2 | 573236.5.peg.374 | -
Methylenetetrahydrofolate Dehydrogenase (NADP) | 5,10-Methylenetetrahydrofolate + NADP+ ⇌ 5,10-Methenyltetrahydrofolate + NADPH | cytosol | 1.5.1.5 | 573236.5.peg.997 and 573236.5.peg.997 | -
methylenetetrahydrofolate reductase NADPH2 | 5-Methyltetrahydrofolate + NADP+ ⇌ 2 H+ + 5,10-Methylenetetrahydrofolate + NADPH | cytosol | - | 573236.5.peg.891 | -
5-Methyltetrahydrofolate:NAD+ Oxidoreductase / Ec:1.5.1.20 | 5-Methyltetrahydrofolate + NAD+ ⇌ 2 H+ + 5,10-Methylenetetrahydrofolate + NADH | cytosol | - | 573236.5.peg.891 | -

Genes: 573236.5.peg.83, 573236.5.peg.472, 573236.5.peg.1182, 573236.5.peg.511, 573236.5.peg.374, 573236.5.peg.236, 573236.5.peg.891, 573236.5.peg.997